One subsystem of SRR9274903.asm1 (Gibbons-Lab/2021_microbiome_course_data), a genome-scale metabolic model of an organism or community that the file does not name: 7 reactions and 8 genes.
The model file names no subsystems; reactions are grouped by the subsystem or pathway that their identifiers have in BiGG, VMH, KEGG or MetaCyc, so a group may be only a fragment of its pathway.

1. Aminoacetone:oxygen oxidoreductase(deaminating)(flavin-containing), EC 1.4.3.21, 1.4.3.4, 1.4.3.6
   Aminoacetone + H2O + O2 => Hydrogen peroxide + Methylglyoxal + Ammonium  (cytosol)

2. Aldose reductase (methylglyoxal), EC 1.1.1.-
   H+ + Methylglyoxal + NADPH => Acetol cytosol + NADP+  (cytosol)
   Genes: k141_462_26 or k141_471_52 or k141_802_102 or k141_963_82

3. D-Lactaldehyde:NAD+ 1-oxidoreductase, EC 1.1.1.78, 1.1.1.79
   H+ + Methylglyoxal + NADH => D-Lactaldehyde + NAD+  (cytosol)
   Genes: k141_802_102

4. Lacaldehyde reductase (R-propane-1,2-diol forming), EC 1.1.1.77
   H+ + D-Lactaldehyde + NADH <=> (R)-Propane-1,2-diol + NAD+  (cytosol)
   Genes: k141_802_81

5. Lactoylglutathione lyase, EC 4.4.1.5
   Reduced glutathione + Methylglyoxal => (R)-S-Lactoylglutathione  (cytosol)
   Genes: k141_540_56

6. Hydroxyacylglutathione hydrolase, EC 3.1.2.6
   H2O + (R)-S-Lactoylglutathione => Reduced glutathione + H+ + D-Lactate  (cytosol)
   Genes: k141_1003_15

7. Methylglyoxal synthase, EC 4.2.3.3
   Dihydroxyacetone phosphate => Methylglyoxal + Phosphate  (cytosol)
   Genes: k141_882_9 (can also be spontaneous)

Genes: k141_462_26, k141_471_52, k141_802_102, k141_963_82, k141_1003_15, k141_802_81, k141_540_56, k141_882_9

Subsystem: Methylglyoxal Metabolism